Pathway: Polyketide sugar unit biosynthesis - Neisseria meningitidis 8013 (serogroup C)
KEGG pathway nmt00523
Organism: Neisseria meningitidis 8013 (serogroup C) (Prokaryotes > Bacteria > Betaproteobacteria > Neisseria)
Derived from the reference map by orthology, which does not show that the pathway is active here.
Class: Metabolism > Metabolism of terpenoids and polyketides

[dTDP-L-Rha biosynthesis, Glc-1P => dTDP-L-Rha (module M00793, complete in this genome)]
1. D-Glucose 1-phosphate => dTDP-glucose. dTTP + D-Glucose 1-phosphate <=> Diphosphate + dTDP-glucose (R02328, EC 2.7.7.24). Catalysed by glucose-1-phosphate thymidylyltransferase: rfbA1 (NMV_0061), rfbA2 (NMV_0084).
2. dTDP-glucose => dTDP-4-oxo-6-deoxy-D-glucose. dTDP-glucose <=> dTDP-4-oxo-6-deoxy-D-glucose + H2O (R06513, EC 4.2.1.46). Catalysed by dTDP-glucose 4,6-dehydratase: rfbB1 (NMV_0062), rfbB2 (NMV_0083).
3. dTDP-4-oxo-6-deoxy-D-glucose <=> dTDP-4-dehydro-beta-L-rhamnose (R06514, EC 5.1.3.13). Catalysed by dTDP-4-dehydrorhamnose 3,5-epimerase: rfbC1 (NMV_0060), rfbC2 (NMV_0085).
4. dTDP-4-dehydro-beta-L-rhamnose => dTDP-L-rhamnose. dTDP-L-rhamnose + NADP+ <=> dTDP-4-dehydro-beta-L-rhamnose + NADPH + H+ (R02777, EC 1.1.1.133). Catalysed by dTDP-4-dehydrorhamnose reductase: rfbD (NMV_1638).

[Modules complete in this genome]
- dTDP-L-Rha biosynthesis, Glc-1P => dTDP-L-Rha (M00793)
